A KEGG organism pathway
Organism: Candidatus Korarchaeum cryptofilum (Prokaryotes > Archaea > Thermoproteota > Korarchaeum)
Genes are placed on KEGG's reference pathway by orthology. The organism may not use every step.
Only part of this genome's gene assignments is listed here.

Reaction sequence 1:
1) D-Fructose 6-phosphate <=> D-arabino-Hex-3-ulose 6-phosphate. D-arabino-Hex-3-ulose 6-phosphate <=> D-Fructose 6-phosphate (R05339, EC 5.3.1.27). Catalysed by 6-phospho-3-hexuloisomerase: Kcr_1608.
2) D-arabino-Hex-3-ulose 6-phosphate <=> D-Ribulose 5-phosphate. D-Ribulose 5-phosphate + Formaldehyde <=> D-arabino-Hex-3-ulose 6-phosphate (R05338, EC 4.1.2.43). Catalysed by 3-hexulose-6-phosphate synthase: Kcr_1307.
3) D-Ribulose 5-phosphate <=> D-Ribose 5-phosphate. D-Ribose 5-phosphate <=> D-Ribulose 5-phosphate (R01056, EC 5.3.1.6). Catalysed by ribose 5-phosphate isomerase A: Kcr_0002.

Reaction sequence 2 (genes listed for only part of it):
1) Acetyl-CoA <=> Pyruvate. 2 Reduced ferredoxin + Acetyl-CoA + CO2 + 2 H+ <=> 2 Oxidized ferredoxin + Pyruvate + CoA (R01196, EC 1.2.7.1, 1.2.7.11). Catalysed by pyruvate ferredoxin oxidoreductase alpha subunit: Kcr_1228, Kcr_1292; pyruvate ferredoxin oxidoreductase beta subunit: Kcr_1229, Kcr_1293; pyruvate ferredoxin oxidoreductase delta subunit: Kcr_1227, Kcr_1291; pyruvate ferredoxin oxidoreductase gamma subunit: Kcr_1226, Kcr_1525; 2-oxoglutarate/2-oxoacid ferredoxin oxidoreductase subunit alpha: Kcr_1262; 2-oxoglutarate/2-oxoacid ferredoxin oxidoreductase subunit beta: Kcr_1263.
2) Pyruvate <=> Phosphoenolpyruvate. ATP + Pyruvate + H2O <=> AMP + Phosphoenolpyruvate + Orthophosphate (R00199, EC 2.7.9.2). Catalysed by pyruvate, water dikinase: Kcr_0060.
3) Phosphoenolpyruvate <=> Oxaloacetate. Reaction R00345.
4) Oxaloacetate <=> (S)-Malate. Reaction R00342.
5) (S)-Malate <=> Fumarate. (S)-Malate <=> Fumarate + H2O (R01082, EC 4.2.1.2). Catalysed by fumarate hydratase subunit alpha: Kcr_0093; fumarate hydratase subunit beta: Kcr_0094.
6) Fumarate <=> Succinate. Quinone + Succinate <=> Hydroquinone + Fumarate (R02164, EC 1.3.5.1). Catalysed by succinate dehydrogenase flavoprotein subunit: Kcr_1168; succinate dehydrogenase iron-sulfur subunit: Kcr_1171; succinate dehydrogenase cytochrome b subunit: Kcr_1169; succinate dehydrogenase membrane anchor subunit: Kcr_1170.
7) Succinate <=> Succinyl-CoA. ATP + Succinate + CoA <=> ADP + Orthophosphate + Succinyl-CoA (R00405, EC 6.2.1.5). Catalysed by succinyl-CoA synthetase alpha subunit: Kcr_1393; succinyl-CoA synthetase beta subunit: Kcr_1392.
8) Succinyl-CoA <=> Succinate semialdehyde. Reaction R09280.
9) Succinate semialdehyde <=> 4-Hydroxybutanoic acid. Reaction R09281.
10) 4-Hydroxybutanoic acid <=> 4-Hydroxybutyryl-CoA. Reaction R09279.
11) 4-Hydroxybutyryl-CoA <=> Crotonoyl-CoA. Reaction R10782.
12) Crotonoyl-CoA <=> (S)-3-Hydroxybutanoyl-CoA. (S)-3-Hydroxybutanoyl-CoA <=> Crotonoyl-CoA + H2O (R03026, EC 4.2.1.17). Catalysed by enoyl-CoA hydratase / 3-hydroxyacyl-CoA dehydrogenase: Kcr_0114.
13) (S)-3-Hydroxybutanoyl-CoA <=> Acetoacetyl-CoA. (S)-3-Hydroxybutanoyl-CoA + NAD+ <=> Acetoacetyl-CoA + NADH + H+ (R01975, EC 1.1.1.35). Catalysed by enoyl-CoA hydratase / 3-hydroxyacyl-CoA dehydrogenase: Kcr_0114.
14) Acetoacetyl-CoA <=> Acetyl-CoA. 2 Acetyl-CoA <=> CoA + Acetoacetyl-CoA (R00238, EC 2.3.1.9). Catalysed by acetyl-CoA C-acetyltransferase: Kcr_1039, Kcr_1176.

Reaction sequence 3 (genes listed for only part of it):
1) Methylamine <=> 2-(Methylthio)ethanesulfonate. Reaction R09998.
2) New starting compound: Dimethylamine <=> 2-(Methylthio)ethanesulfonate. Dimethylamine + Coenzyme M <=> 2-(Methylthio)ethanesulfonate + Methylamine (R09999, EC 2.1.1.247, 2.1.1.249). Catalysed by dimethylamine corrinoid protein: Kcr_1034.
3) New starting compound: Trimethylamine <=> 2-(Methylthio)ethanesulfonate. Reaction R09124.
4) 2-(Methylthio)ethanesulfonate + Coenzyme B <=> Methane + Coenzyme M 7-mercaptoheptanoylthreonine-phosphate heterodisulfide. Reaction R04541.
5) Coenzyme M 7-mercaptoheptanoylthreonine-phosphate heterodisulfide <=> Coenzyme B. Coenzyme B + Coenzyme M + 2 Oxidized ferredoxin <=> Coenzyme M 7-mercaptoheptanoylthreonine-phosphate heterodisulfide + 2 Reduced ferredoxin + 2 H+ (R11931, EC 1.8.7.3). Catalysed by heterodisulfide reductase subunit A2: Kcr_0764, Kcr_1115, Kcr_1116; heterodisulfide reductase subunit B2: Kcr_0767; heterodisulfide reductase subunit C2: Kcr_0766. Alternatively: Coenzyme B + Coenzyme M + 2 Coenzyme F420 + 2 Reduced ferredoxin + 2 H+ <=> Coenzyme M 7-mercaptoheptanoylthreonine-phosphate heterodisulfide + 2 Reduced coenzyme F420 + 2 Oxidized ferredoxin (R11928, EC 1.8.98.4). Catalysed by heterodisulfide reductase subunit A2: Kcr_0764, Kcr_1115, Kcr_1116; heterodisulfide reductase subunit B2: Kcr_0767; heterodisulfide reductase subunit C2: Kcr_0766. Alternatively: Coenzyme B + Coenzyme M + 2 Reduced ferredoxin + 2 H+ <=> Coenzyme M 7-mercaptoheptanoylthreonine-phosphate heterodisulfide + 2 Oxidized ferredoxin + 2 Hydrogen (R11943, EC 1.8.98.5). Catalysed by heterodisulfide reductase subunit A2: Kcr_0764, Kcr_1115, Kcr_1116; heterodisulfide reductase subunit B2: Kcr_0767; heterodisulfide reductase subunit C2: Kcr_0766; F420-non-reducing hydrogenase large subunit: Kcr_1119; F420-non-reducing hydrogenase iron-sulfur subunit: Kcr_1117; F420-non-reducing hydrogenase small subunit: Kcr_1118. Alternatively: Coenzyme B + Coenzyme M + 2 Reduced ferredoxin + 2 CO2 + 2 H+ <=> Coenzyme M 7-mercaptoheptanoylthreonine-phosphate heterodisulfide + 2 Oxidized ferredoxin + 2 Formate (R11944, EC 1.8.98.6). Catalysed by heterodisulfide reductase subunit A2: Kcr_0764, Kcr_1115, Kcr_1116; heterodisulfide reductase subunit B2: Kcr_0767; heterodisulfide reductase subunit C2: Kcr_0766; F420-non-reducing hydrogenase iron-sulfur subunit: Kcr_1117.

Further reactions:
2-Hydroxymuconate <=> gamma-Oxalocrotonate (R03966, EC 5.3.2.6). Catalysed by 4-oxalocrotonate tautomerase: Kcr_1335.
2-Hydroxy-5-methyl-cis,cis-muconate <=> 2-Oxo-5-methyl-cis-muconate (R05389, EC 5.3.2.6). Catalysed by 4-oxalocrotonate tautomerase: Kcr_1335.
Pyruvate <=> Phosphoenolpyruvate. ATP + Pyruvate + Orthophosphate <=> AMP + Phosphoenolpyruvate + Diphosphate (R00206, EC 2.7.9.1). Catalysed by pyruvate, orthophosphate dikinase: Kcr_0917.
Succinyl-CoA <=> 2-Oxoglutarate. 2 Reduced ferredoxin + Succinyl-CoA + CO2 + 2 H+ <=> 2 Oxidized ferredoxin + 2-Oxoglutarate + CoA (R01197, EC 1.2.7.11, 1.2.7.3). Catalysed by 2-oxoglutarate/2-oxoacid ferredoxin oxidoreductase subunit alpha: Kcr_1262; 2-oxoglutarate/2-oxoacid ferredoxin oxidoreductase subunit beta: Kcr_1263; 2-oxoglutarate ferredoxin oxidoreductase subunit delta: Kcr_1264; 2-oxoglutarate ferredoxin oxidoreductase subunit gamma: Kcr_1265.
Oxaloacetate + Acetyl-CoA <=> Citrate. Citrate + CoA <=> Acetyl-CoA + H2O + Oxaloacetate (R00351, EC 2.3.3.3). Catalysed by citrate (Re)-synthase: Kcr_0973.
2-Oxoglutarate <=> L-Glutamate. L-Glutamate + NADP+ + H2O <=> 2-Oxoglutarate + Ammonia + NADPH + H+ (R00248, EC 1.4.1.13, 1.4.1.3). Catalysed by glutamate dehydrogenase (NAD(P)+): Kcr_0087; glutamate synthase (NADPH) small chain: Kcr_0781.
3-Phospho-D-glycerate <=> 3-Phospho-D-glyceroyl phosphate. ATP + 3-Phospho-D-glycerate <=> ADP + 3-Phospho-D-glyceroyl phosphate (R01512, EC 2.7.2.3). Catalysed by phosphoglycerate kinase: Kcr_1501.
3-Phospho-D-glyceroyl phosphate <=> D-Glyceraldehyde 3-phosphate. D-Glyceraldehyde 3-phosphate + Orthophosphate + NAD+ <=> 3-Phospho-D-glyceroyl phosphate + NADH + H+ (R01061, EC 1.2.1.12). Catalysed by glyceraldehyde 3-phosphate dehydrogenase (phosphorylating): Kcr_0230.
D-Glyceraldehyde 3-phosphate <=> Glycerone phosphate (R01015, EC 5.3.1.1). Catalysed by triosephosphate isomerase (TIM): Kcr_1468.
D-Glyceraldehyde 3-phosphate + Glycerone phosphate <=> D-Fructose 1,6-bisphosphate. D-Fructose 1,6-bisphosphate <=> Glycerone phosphate + D-Glyceraldehyde 3-phosphate (R01068, EC 4.1.2.13). Catalysed by fructose 1,6-bisphosphate aldolase/phosphatase: Kcr_1467; fructose-bisphosphate aldolase / 2-amino-3,7-dideoxy-D-threo-hept-6-ulosonate synthase: Kcr_0249.
D-Fructose 1,6-bisphosphate <=> D-Fructose 6-phosphate. D-Fructose 1,6-bisphosphate + H2O <=> D-Fructose 6-phosphate + Orthophosphate (R00762, EC 3.1.3.11). Catalysed by fructose 1,6-bisphosphate aldolase/phosphatase: Kcr_1467.
5-Aminopentanoate <=> 5-Oxopentanoate. 5-Aminopentanoate + 2-Oxoglutarate <=> 5-Oxopentanoate + L-Glutamate (R02274, EC 2.6.1.48). Catalysed by 4-aminobutyrate aminotransferase / (S)-3-amino-2-methylpropionate transaminase / 5-aminovalerate transaminase: Kcr_0081, Kcr_0830.
Glycine <=> L-Serine. 5,10-Methylenetetrahydrofolate + Glycine + H2O <=> Tetrahydrofolate + L-Serine (R00945, EC 2.1.2.1). Catalysed by glycine hydroxymethyltransferase: Kcr_0992.
Hydroxypyruvate <=> D-Glycerate. D-Glycerate + NAD+ <=> Hydroxypyruvate + NADH + H+ (R01388, EC 1.1.1.26). Catalysed by glyoxylate reductase: Kcr_1548.
D-Glycerate <=> 2-Phospho-D-glycerate. D-Glycerate + ATP <=> 2-Phospho-D-glycerate + ADP (R08572, EC 2.7.1.165). Catalysed by glycerate 2-kinase: Kcr_1277.
2-Phospho-D-glycerate <=> Phosphoenolpyruvate. 2-Phospho-D-glycerate <=> Phosphoenolpyruvate + H2O (R00658, EC 4.2.1.11). Catalysed by enolase 1/2/3: Kcr_1606.
D-Fructose 6-phosphate <=> alpha-D-Glucose 6-phosphate. alpha-D-Glucose 6-phosphate <=> D-Fructose 6-phosphate (R13199, EC 5.3.1.9). Catalysed by glucose-6-phosphate isomerase, archaeal: Kcr_1023.
alpha-D-Glucose 6-phosphate <=> beta-D-Glucose 6-phosphate (R02739, EC 5.3.1.9). Catalysed by glucose-6-phosphate isomerase, archaeal: Kcr_1023.
5-Methyl-5,6,7,8-tetrahydromethanopterin + Coenzyme M => 2-(Methylthio)ethanesulfonate. 5-Methyl-5,6,7,8-tetrahydromethanopterin + Coenzyme M + 2 Sodium cation(side 1) <=> 5,6,7,8-Tetrahydromethanopterin + 2-(Methylthio)ethanesulfonate + 2 Sodium cation(side 2) (R04347, EC 7.2.1.4). Catalysed by tetrahydromethanopterin S-methyltransferase subunit H: Kcr_0196.
CO2 <=> CO. CO + H2O + 2 Oxidized ferredoxin <=> CO2 + 2 Reduced ferredoxin + 2 H+ (R07157, EC 1.2.7.4). Catalysed by anaerobic carbon-monoxide dehydrogenase iron sulfur subunit: Kcr_0276, Kcr_0761; anaerobic carbon-monoxide dehydrogenase catalytic subunit: Kcr_0762.
D-Glyceraldehyde <=> D-Glycerate. D-Glyceraldehyde + H2O + Oxidized ferredoxin <=> D-Glycerate + H+ + Reduced ferredoxin (R08571, EC 1.2.7.5). Catalysed by aldehyde:ferredoxin oxidoreductase: Kcr_0013, Kcr_0257, Kcr_0275, Kcr_0779, Kcr_0921, Kcr_1084.
L-Aspartate <=> 4-Phospho-L-aspartate. ATP + L-Aspartate <=> ADP + 4-Phospho-L-aspartate (R00480, EC 2.7.2.4). Catalysed by aspartate kinase: Kcr_0009, Kcr_0131.
4-Phospho-L-aspartate <=> L-Aspartate 4-semialdehyde. L-Aspartate 4-semialdehyde + Orthophosphate + NADP+ <=> 4-Phospho-L-aspartate + NADPH + H+ (R02291, EC 1.2.1.11). Catalysed by aspartate-semialdehyde dehydrogenase: Kcr_0132.
3-Oxopropanoate <=> Acetyl-CoA. 3-Oxopropanoate + CoA + NAD+ <=> Acetyl-CoA + CO2 + NADH + H+ (R00705, EC 1.2.1.18, 1.2.1.27). Catalysed by malonate-semialdehyde dehydrogenase (acetylating) / methylmalonate-semialdehyde dehydrogenase: Kcr_0497.
3-Oxopropanoate <=> Acetyl-CoA. 3-Oxopropanoate + CoA + NADP+ <=> Acetyl-CoA + CO2 + NADPH + H+ (R00706, EC 1.2.1.18). Catalysed by malonate-semialdehyde dehydrogenase (acetylating) / methylmalonate-semialdehyde dehydrogenase: Kcr_0497.
Oxaloacetate <=> Phosphoenolpyruvate. ATP + Oxaloacetate <=> ADP + Phosphoenolpyruvate + CO2 (R00341, EC 4.1.1.49). Catalysed by phosphoenolpyruvate carboxykinase (ATP): Kcr_0317.
3'-Phosphoadenylyl sulfate <=> Sulfite. Thioredoxin + 3'-Phosphoadenylyl sulfate <=> Thioredoxin disulfide + Sulfite + Adenosine 3',5'-bisphosphate (R02021, EC 1.8.4.8). Catalysed by phosphoadenosine phosphosulfate reductase: Kcr_0111.
Acetate <=> Acetyl-CoA. ATP + Acetate + CoA <=> ADP + Acetyl-CoA + Orthophosphate (R00229, EC 6.2.1.13). Catalysed by acetate---CoA ligase (ADP-forming) subunit alpha: Kcr_0073, Kcr_0198, Kcr_1138; acetate---CoA ligase (ADP-forming) subunit beta: Kcr_0115.
Glycolate <=> Glyoxylate. Glycolate + Oxygen <=> Glyoxylate + Hydrogen peroxide (R00475, EC 1.1.3.15). Catalysed by glycolate dehydrogenase FAD-linked subunit: Kcr_0942, Kcr_1187; glycolate dehydrogenase iron-sulfur subunit: Kcr_1188.
Glycolate <=> Glyoxylate. Glycolate + Acceptor <=> Glyoxylate + Reduced acceptor (R00476, EC 1.1.99.14). Catalysed by glycolate dehydrogenase FAD-linked subunit: Kcr_0942, Kcr_1187; glycolate dehydrogenase iron-sulfur subunit: Kcr_1188.
Glycolate <=> Glyoxylate. Glycolate + NAD+ <=> Glyoxylate + NADH + H+ (R00717, EC 1.1.1.26). Catalysed by glyoxylate reductase: Kcr_1548.
Pyruvate <=> Phosphoenolpyruvate. ATP + Pyruvate <=> ADP + Phosphoenolpyruvate (R00200, EC 2.7.1.40). Catalysed by pyruvate kinase: Kcr_0150.
L-Glutamate <=> L-Glutamine. 2 L-Glutamate + NADP+ <=> L-Glutamine + 2-Oxoglutarate + NADPH + H+ (R00114, EC 1.4.1.13). Catalysed by glutamate synthase (NADPH) small chain: Kcr_0781.
L-Glutamate <=> 2-Oxoglutarate. L-Glutamate + NAD+ + H2O <=> 2-Oxoglutarate + Ammonia + NADH + H+ (R00243, EC 1.4.1.3). Catalysed by glutamate dehydrogenase (NAD(P)+): Kcr_0087.
4-Aminobutanoate <=> Succinate semialdehyde. 4-Aminobutanoate + 2-Oxoglutarate <=> Succinate semialdehyde + L-Glutamate (R01648, EC 2.6.1.19). Catalysed by 4-aminobutyrate aminotransferase: Kcr_0934, Kcr_1415; 4-aminobutyrate aminotransferase / (S)-3-amino-2-methylpropionate transaminase / 5-aminovalerate transaminase: Kcr_0081, Kcr_0830.
L-Glutamate <=> L-Glutamyl-tRNA(Glu). tRNA(Glu) + L-Glutamate + ATP <=> L-Glutamyl-tRNA(Glu) + Diphosphate + AMP (R05578, EC 6.1.1.17). Catalysed by glutamyl-tRNA synthetase: Kcr_1075.
(S)-4-Amino-5-oxopentanoate <=> 5-Aminolevulinate. 5-Aminolevulinate <=> (S)-4-Amino-5-oxopentanoate (R02272, EC 5.4.3.8). Catalysed by glutamate-1-semialdehyde 2,1-aminomutase: Kcr_0329.
Isocitrate <=> 2-Oxoglutarate. Isocitrate + NAD+ <=> 2-Oxoglutarate + CO2 + NADH + H+ (R00709, EC 1.1.1.41). Catalysed by isocitrate dehydrogenase (NAD+): Kcr_0970.
3-Phospho-D-glycerate <=> 3-Phosphonooxypyruvate. 3-Phospho-D-glycerate + NAD+ <=> 3-Phosphonooxypyruvate + NADH + H+ (R01513, EC 1.1.1.95). Catalysed by D-3-phosphoglycerate dehydrogenase / 2-oxoglutarate reductase: Kcr_0175.
D-Ribose 5-phosphate <=> 5-Phospho-alpha-D-ribose 1-diphosphate. ATP + D-Ribose 5-phosphate <=> AMP + 5-Phospho-alpha-D-ribose 1-diphosphate (R01049, EC 2.7.6.1). Catalysed by ribose-phosphate pyrophosphokinase: Kcr_1210.
Hydrogen sulfide + O-Acetyl-L-serine <=> Acetate + L-Cysteine. O-Acetyl-L-serine + Hydrogen sulfide <=> L-Cysteine + Acetate (R00897, EC 2.5.1.47). Catalysed by cysteine synthase: Kcr_0928.
L-Serine <=> 5,10-Methylenetetrahydromethanopterin. L-Serine + 5,6,7,8-Tetrahydromethanopterin <=> 5,10-Methylenetetrahydromethanopterin + Glycine + H2O (R09099, EC 2.1.2.1). Catalysed by glycine hydroxymethyltransferase: Kcr_0992.
2-Phospho-D-glycerate <=> 3-Phospho-D-glycerate (R01518, EC 5.4.2.12). Catalysed by 2,3-bisphosphoglycerate-independent phosphoglycerate mutase: Kcr_1216.
alpha-D-Glucose 6-phosphate <=> beta-D-Fructose 6-phosphate (R02740, EC 5.3.1.9). Catalysed by glucose-6-phosphate isomerase, archaeal: Kcr_1023.
Links Coenzyme M + 5-Methyl-H4SPT and 2-(Methylthio)ethanesulfonate + Tetrahydrosarcinapterin. 5-Methyl-H4SPT + Coenzyme M + 2 Sodium cation(side 1) <=> Tetrahydrosarcinapterin + 2-(Methylthio)ethanesulfonate + 2 Sodium cation(side 2) (R12291, EC 7.2.1.4). Catalysed by tetrahydromethanopterin S-methyltransferase subunit H: Kcr_0196.
L-Aspartate 4-semialdehyde <=> (2S,4S)-4-Hydroxy-2,3,4,5-tetrahydrodipicolinate. L-Aspartate 4-semialdehyde + Pyruvate <=> (2S,4S)-4-Hydroxy-2,3,4,5-tetrahydrodipicolinate + H2O (R10147, EC 4.3.3.7). Catalysed by 4-hydroxy-tetrahydrodipicolinate synthase: Kcr_0342, Kcr_0361.
Ammonia <=> L-Glutamine. ATP + L-Glutamate + Ammonia <=> ADP + Orthophosphate + L-Glutamine (R00253, EC 6.3.1.2). Catalysed by glutamine synthetase: Kcr_0976.
Acrylic acid <=> Acrylamide. Acrylic acid + Ammonia <=> Acrylamide + H2O (R05551, EC 3.5.1.4). Catalysed by amidase: Kcr_1049.
O-Succinyl-L-homoserine + Hydrogen sulfide <=> L-Homocysteine + Succinate (R01288, EC 2.5.1.48). Catalysed by cystathionine gamma-synthase: Kcr_0985.
Hydrogen sulfide <=> Polysulfide. n Hydrogen sulfide + n Quinone <=> Polysulfide + n Hydroquinone (R10152, EC 1.8.5.4). Catalysed by sulfide:quinone oxidoreductase: Kcr_1536.
Polysulfide <=> Polysulfide + Hydrogen sulfide. Hydrogen + Polysulfide(n) <=> Hydrogen sulfide + Polysulfide(n-1) (R10390, EC 1.12.98.4). Catalysed by sulfhydrogenase subunit alpha: Kcr_0321; sulfhydrogenase subunit delta: Kcr_0322; sulfhydrogenase subunit gamma (sulfur reductase): Kcr_0323; sulfhydrogenase subunit beta (sulfur reductase): Kcr_0324.
Carbamoyl phosphate <=> Ammonia + CO2. ATP + Ammonia + HCO3- <=> ADP + Carbamoyl phosphate + H2O (R00150, EC 2.7.2.2). Catalysed by carbamate kinase: Kcr_1250.
O-Phospho-L-serine <=> L-Serine. O-Phospho-L-serine + H2O <=> L-Serine + Orthophosphate (R00582, EC 3.1.3.3). Catalysed by phosphoserine phosphatase: Kcr_1154.
D-Fructose 1-phosphate <=> Glycerone phosphate. D-Fructose 1-phosphate <=> Glycerone phosphate + D-Glyceraldehyde (R02568, EC 4.1.2.13). Catalysed by fructose 1,6-bisphosphate aldolase/phosphatase: Kcr_1467; fructose-bisphosphate aldolase / 2-amino-3,7-dideoxy-D-threo-hept-6-ulosonate synthase: Kcr_0249.
D-Glucose 1-phosphate <=> alpha-D-Glucose 6-phosphate (R00959, EC 5.4.2.2). Catalysed by phosphomannomutase / phosphoglucomutase: Kcr_1498.
Benzoyl phosphate <=> Benzoate. Benzoyl phosphate + H2O <=> Benzoate + Orthophosphate (R01421, EC 3.6.1.7). Catalysed by acylphosphatase: Kcr_0367.
L-Homoserine <=> O-Phospho-L-homoserine. ATP + L-Homoserine <=> ADP + O-Phospho-L-homoserine (R01771, EC 2.7.1.39). Catalysed by homoserine kinase: Kcr_0994.
O-Phospho-L-homoserine <=> L-Threonine. O-Phospho-L-homoserine + H2O <=> L-Threonine + Orthophosphate (R01466, EC 4.2.3.1). Catalysed by threonine synthase: Kcr_0354, Kcr_0665, Kcr_0993, Kcr_1035.
L-Homoserine <=> L-Aspartate 4-semialdehyde. L-Homoserine + NAD+ <=> L-Aspartate 4-semialdehyde + NADH + H+ (R01773, EC 1.1.1.3). Catalysed by homoserine dehydrogenase: Kcr_0008.
L-Homoserine <=> L-Aspartate 4-semialdehyde. L-Homoserine + NADP+ <=> L-Aspartate 4-semialdehyde + NADPH + H+ (R01775, EC 1.1.1.3). Catalysed by homoserine dehydrogenase: Kcr_0008.
N-Succinyl-LL-2,6-diaminoheptanedioate <=> LL-2,6-Diaminoheptanedioate. N-Succinyl-LL-2,6-diaminoheptanedioate + H2O <=> Succinate + LL-2,6-Diaminoheptanedioate (R02734, EC 3.5.1.18). Catalysed by succinyl-diaminopimelate desuccinylase: Kcr_0575, Kcr_1556.
meso-2,6-Diaminoheptanedioate <=> L-Lysine. meso-2,6-Diaminoheptanedioate <=> L-Lysine + CO2 (R00451, EC 4.1.1.20). Catalysed by diaminopimelate decarboxylase: Kcr_0922.
L-Fuculose 1-phosphate <=> (S)-Lactaldehyde + Glycerone phosphate. L-Fuculose 1-phosphate <=> Glycerone phosphate + (S)-Lactaldehyde (R02262, EC 4.1.2.17). Catalysed by L-fuculose-phosphate aldolase: Kcr_1267.
Lactoyl-CoA <=> (S)-Lactate. Lactoyl-CoA + Acetate <=> (S)-Lactate + Acetyl-CoA (R05508, EC 2.8.3.1). Catalysed by propionate CoA-transferase: Kcr_0237.
2-Phenylacetamide <=> Phenylacetic acid. 2-Phenylacetamide + H2O <=> Phenylacetic acid + Ammonia (R02540, EC 3.5.1.4). Catalysed by amidase: Kcr_1049.
Benzamide <=> Benzoate. Benzamide + H2O <=> Benzoate + Ammonia (R05590, EC 3.5.1.4). Catalysed by amidase: Kcr_1049.
2,4-Diamino-6-nitrotoluene <=> 2,4-Diamino-6-hydroxylaminotoluene (R08034, EC 1.2.7.1, 1.2.7.4). Catalysed by pyruvate ferredoxin oxidoreductase alpha subunit: Kcr_1228, Kcr_1292; pyruvate ferredoxin oxidoreductase beta subunit: Kcr_1229, Kcr_1293; pyruvate ferredoxin oxidoreductase delta subunit: Kcr_1227, Kcr_1291; pyruvate ferredoxin oxidoreductase gamma subunit: Kcr_1226, Kcr_1525; anaerobic carbon-monoxide dehydrogenase iron sulfur subunit: Kcr_0276, Kcr_0761; anaerobic carbon-monoxide dehydrogenase catalytic subunit: Kcr_0762.

Other genes on the map:
Kcr_0914: Cupin 2 conserved barrel domain protein [K26933; EC 4.2.99.25]

Name of this pathway: Microbial metabolism in diverse environments - Candidatus Korarchaeum cryptofilum
KEGG pathway kcr01120
Class: Pathway map

Modules complete in this genome:
Pentose phosphate pathway, archaea, fructose-6P => ribose-5P (M00580)

Related pathways:
Glycolysis / Gluconeogenesis; Citrate cycle (TCA cycle); Pentose phosphate pathway; Fructose and mannose metabolism; Purine metabolism; Glycine, serine and threonine metabolism; Lysine biosynthesis; Lysine degradation; Phenylalanine metabolism; Benzoate degradation; Inositol phosphate metabolism; Pyruvate metabolism; Aminobenzoate degradation; Glyoxylate and dicarboxylate metabolism; Nitrotoluene degradation; Styrene degradation; Methane metabolism; Carbon fixation by Calvin cycle; Other carbon fixation pathways; Vitamin B6 metabolism; Nicotinate and nicotinamide metabolism; Nitrogen metabolism; Sulfur metabolism
